A KEGG organism pathway
Organism: Geobacter benzoatilyticus (Prokaryotes > Bacteria > Thermodesulfobacteriota > Geobacter) (part 3 of 6)
Genes are placed on KEGG's reference pathway by orthology. The organism may not use every step.

Reaction sequence 40 (genes listed for only part of it):
5) 7,8-Dihydroneopterin 3'-triphosphate <=> Dihydroneopterin phosphate. Reaction R04638. No gene is listed for this step.
6) Dihydroneopterin phosphate <=> 7,8-Dihydroneopterin. Reaction R04621. No gene is listed for this step.
7) 7,8-Dihydroneopterin <=> 6-(Hydroxymethyl)-7,8-dihydropterin. Reaction R03504. No gene is listed for this step.
8) 6-(Hydroxymethyl)-7,8-dihydropterin <=> 6-Hydroxymethyl-7,8-dihydropterin diphosphate. ATP + 6-(Hydroxymethyl)-7,8-dihydropterin <=> AMP + 6-Hydroxymethyl-7,8-dihydropterin diphosphate (R03503, EC 2.7.6.3). Catalysed by 2-amino-4-hydroxy-6-hydroxymethyldihydropteridine diphosphokinase: folK (JZM60_08125).
9) From the product of step 7: 6-(Hydroxymethyl)-7,8-dihydropterin <=> Dihydropteroate. 6-(Hydroxymethyl)-7,8-dihydropterin + 4-Aminobenzoate <=> Dihydropteroate + H2O (R03066, EC 2.5.1.15). Catalysed by dihydropteroate synthase: folP (JZM60_14310).
10) From the product of step 8: 6-Hydroxymethyl-7,8-dihydropterin diphosphate <=> Dihydropteroate. 6-Hydroxymethyl-7,8-dihydropterin diphosphate + 4-Aminobenzoate <=> Diphosphate + Dihydropteroate (R03067, EC 2.5.1.15). Catalysed by dihydropteroate synthase: folP.
11) Dihydropteroate <=> Dihydrofolate. ATP + Dihydropteroate + L-Glutamate <=> ADP + Orthophosphate + Dihydrofolate (R02237, EC 6.3.2.12, 6.3.2.17). Catalysed by dihydrofolate synthase / folylpolyglutamate synthase: JZM60_10345.
12) Dihydrofolate <=> Tetrahydrofolate. Tetrahydrofolate + NAD+ <=> Dihydrofolate + NADH + H+ (R00936, EC 1.5.1.3). Catalysed by dihydrofolate reductase: JZM60_02710. Alternatively: Tetrahydrofolate + NADP+ <=> Dihydrofolate + NADPH + H+ (R00939, EC 1.5.1.3). Catalysed by dihydrofolate reductase: JZM60_02710.

Reaction sequence 41 (genes listed for only part of it):
1) 5-Phospho-alpha-D-ribose 1-diphosphate + L-Glutamine <=> 5-Phosphoribosylamine. 5-Phosphoribosylamine + Diphosphate + L-Glutamate <=> L-Glutamine + 5-Phospho-alpha-D-ribose 1-diphosphate + H2O (R01072, EC 2.4.2.14). Catalysed by amidophosphoribosyltransferase: JZM60_13605.
2) 5-Phosphoribosylamine <=> 5'-Phosphoribosylglycinamide. ATP + 5-Phosphoribosylamine + Glycine <=> ADP + Orthophosphate + 5'-Phosphoribosylglycinamide (R04144, EC 6.3.4.13). Catalysed by phosphoribosylamine---glycine ligase: purD (JZM60_02395).
3) 5'-Phosphoribosylglycinamide <=> 5'-Phosphoribosyl-N-formylglycinamide. 10-Formyltetrahydrofolate + 5'-Phosphoribosylglycinamide <=> Tetrahydrofolate + 5'-Phosphoribosyl-N-formylglycinamide (R04325, EC 2.1.2.2). Catalysed by phosphoribosylglycinamide formyltransferase 1: JZM60_14060.
4) 5'-Phosphoribosyl-N-formylglycinamide <=> 2-(Formamido)-N1-(5'-phosphoribosyl)acetamidine. ATP + 5'-Phosphoribosyl-N-formylglycinamide + L-Glutamine + H2O <=> ADP + Orthophosphate + 2-(Formamido)-N1-(5'-phosphoribosyl)acetamidine + L-Glutamate (R04463, EC 6.3.5.3). Catalysed by phosphoribosylformylglycinamidine synthase subunit PurQ / glutaminase: JZM60_13610; phosphoribosylformylglycinamidine synthase subunit PurSL: JZM60_13615.
5) 2-(Formamido)-N1-(5'-phosphoribosyl)acetamidine <=> Aminoimidazole ribotide. ATP + 2-(Formamido)-N1-(5'-phosphoribosyl)acetamidine <=> ADP + Orthophosphate + Aminoimidazole ribotide (R04208, EC 6.3.3.1). Catalysed by phosphoribosylformylglycinamidine cyclo-ligase: JZM60_14055.
6) Aminoimidazole ribotide <=> 5-Carboxyamino-1-(5-phospho-D-ribosyl)imidazole. Reaction R07404. No gene is listed for this step.
7) 5-Carboxyamino-1-(5-phospho-D-ribosyl)imidazole <=> 1-(5-Phospho-D-ribosyl)-5-amino-4-imidazolecarboxylate (R07405, EC 5.4.99.18). Catalysed by 5-(carboxyamino)imidazole ribonucleotide mutase: purE (JZM60_02390).
8) 1-(5-Phospho-D-ribosyl)-5-amino-4-imidazolecarboxylate <=> 1-(5'-Phosphoribosyl)-5-amino-4-(N-succinocarboxamide)-imidazole. ATP + 1-(5-Phospho-D-ribosyl)-5-amino-4-imidazolecarboxylate + L-Aspartate <=> ADP + Orthophosphate + 1-(5'-Phosphoribosyl)-5-amino-4-(N-succinocarboxamide)-imidazole (R04591, EC 6.3.2.6). Catalysed by phosphoribosylaminoimidazole-succinocarboxamide synthase: JZM60_10580.
9) 1-(5'-Phosphoribosyl)-5-amino-4-(N-succinocarboxamide)-imidazole <=> 1-(5'-Phosphoribosyl)-5-amino-4-imidazolecarboxamide. 1-(5'-Phosphoribosyl)-5-amino-4-(N-succinocarboxamide)-imidazole <=> Fumarate + 1-(5'-Phosphoribosyl)-5-amino-4-imidazolecarboxamide (R04559, EC 4.3.2.2). Catalysed by adenylosuccinate lyase: JZM60_13625.
10) 1-(5'-Phosphoribosyl)-5-amino-4-imidazolecarboxamide <=> 1-(5'-Phosphoribosyl)-5-formamido-4-imidazolecarboxamide. 10-Formyltetrahydrofolate + 1-(5'-Phosphoribosyl)-5-amino-4-imidazolecarboxamide <=> Tetrahydrofolate + 1-(5'-Phosphoribosyl)-5-formamido-4-imidazolecarboxamide (R04560, EC 2.1.2.3). Catalysed by phosphoribosylaminoimidazolecarboxamide formyltransferase / IMP cyclohydrolase: purH (JZM60_02400).
11) 1-(5'-Phosphoribosyl)-5-formamido-4-imidazolecarboxamide <=> IMP. IMP + H2O <=> 1-(5'-Phosphoribosyl)-5-formamido-4-imidazolecarboxamide (R01127, EC 3.5.4.10). Catalysed by phosphoribosylaminoimidazolecarboxamide formyltransferase / IMP cyclohydrolase: purH.

Reaction sequence 42 (genes listed for only part of it):
1) Uroporphyrinogen III <=> Precorrin 2. Reaction R03194 (cobA), as in step 6 of reaction sequence 9.
2) Precorrin 2 <=> Sirohydrochlorin. Reaction R03947 (JZM60_04050), as in step 7 of reaction sequence 9.
3) Sirohydrochlorin <=> Cobalt-sirohydrochlorin. Reaction R05807. No gene is listed for this step.
4) Cobalt-sirohydrochlorin <=> Cobalt-factor III. Cobalt-sirohydrochlorin + S-Adenosyl-L-methionine <=> Cobalt-factor III + S-Adenosyl-L-homocysteine (R05808, EC 2.1.1.151). Catalysed by precorrin-2/cobalt-factor-2 C20-methyltransferase: cobI (JZM60_08060).
5) Cobalt-factor III <=> Cobalt-precorrin 4. Reaction R11580. No gene is listed for this step.
6) Cobalt-precorrin 4 <=> Cobalt-precorrin 5A. Cobalt-precorrin 4 + S-Adenosyl-L-methionine <=> Cobalt-precorrin 5A + S-Adenosyl-L-homocysteine (R05810, EC 2.1.1.271). Catalysed by precorrin-4/cobalt-precorrin-4 C11-methyltransferase: cobM (JZM60_08065).
7) Cobalt-precorrin 5A <=> Cobalt-precorrin 5B. Cobalt-precorrin 5A + H2O <=> Cobalt-precorrin 5B + Acetaldehyde (R07772, EC 3.7.1.12). Catalysed by cobalt-precorrin 5A hydrolase: JZM60_08070.
8) Cobalt-precorrin 5B <=> Cobalt-precorrin 6. Cobalt-precorrin 5B + S-Adenosyl-L-methionine <=> Cobalt-precorrin 6 + S-Adenosyl-L-homocysteine (R07773, EC 2.1.1.195). Catalysed by cobalt-precorrin-5B (C1)-methyltransferase: JZM60_08050.
9) Cobalt-precorrin 6 <=> Cobalt-dihydro-precorrin 6. Reaction R05812. No gene is listed for this step.
10) Cobalt-dihydro-precorrin 6 <=> Cobalt-precorrin 7. Cobalt-dihydro-precorrin 6 + S-Adenosyl-L-methionine <=> Cobalt-precorrin 7 + S-Adenosyl-L-homocysteine + CO2 (R07774, EC 2.1.1.196). Catalysed by precorrin-6B C5,15-methyltransferase / cobalt-precorrin-6B C5,C15-methyltransferase: cbiE (JZM60_08055).
11) Cobalt-precorrin 7 <=> Cobalt-precorrin 8. Cobalt-precorrin 7 + S-Adenosyl-L-methionine <=> Cobalt-precorrin 8 + S-Adenosyl-L-homocysteine (R07775, EC 2.1.1.289). Catalysed by precorrin-6B C5,15-methyltransferase / cobalt-precorrin-6B C5,C15-methyltransferase: cbiE.
12) Cobalt-precorrin 8 <=> Cobyrinate (R05814, EC 5.4.99.60). Catalysed by precorrin-8X/cobalt-precorrin-8 methylmutase: JZM60_08045.
13) Cobyrinate <=> Cob(II)yrinate a,c diamide. Cobyrinate + 2 L-Glutamine + 2 ATP + 2 H2O <=> Cob(II)yrinate a,c diamide + 2 L-Glutamate + 2 ADP + 2 Orthophosphate (R05815, EC 6.3.5.11). Catalysed by cobyrinic acid a,c-diamide synthase: JZM60_08010.

Reaction sequence 43 (genes listed for only part of it):
1) 5-Phospho-alpha-D-ribose 1-diphosphate <=> 1-(5-Phospho-D-ribosyl)-ATP. 1-(5-Phospho-D-ribosyl)-ATP + Diphosphate <=> ATP + 5-Phospho-alpha-D-ribose 1-diphosphate (R01071, EC 2.4.2.17). Catalysed by ATP phosphoribosyltransferase: JZM60_07580, JZM60_14350; ATP phosphoribosyltransferase regulatory subunit: JZM60_04305.
2) 1-(5-Phospho-D-ribosyl)-ATP <=> Phosphoribosyl-AMP. 1-(5-Phospho-D-ribosyl)-ATP + H2O <=> Phosphoribosyl-AMP + Diphosphate (R04035, EC 3.6.1.31). Catalysed by phosphoribosyl-ATP pyrophosphohydrolase: JZM60_07620.
3) Phosphoribosyl-AMP <=> 5-(5-Phospho-D-ribosylaminoformimino)-1-(5-phosphoribosyl)-imidazole-4-carboxamide. Phosphoribosyl-AMP + H2O <=> 5-(5-Phospho-D-ribosylaminoformimino)-1-(5-phosphoribosyl)-imidazole-4-carboxamide (R04037, EC 3.5.4.19). Catalysed by phosphoribosyl-AMP cyclohydrolase: hisI (JZM60_14345).
4) 5-(5-Phospho-D-ribosylaminoformimino)-1-(5-phosphoribosyl)-imidazole-4-carboxamide <=> N-(5'-Phospho-D-1'-ribulosylformimino)-5-amino-1-(5''-phospho-D-ribosyl)-4-imidazolecarboxamide (R04640, EC 5.3.1.16). Catalysed by phosphoribosylformimino-5-aminoimidazole carboxamide ribotide isomerase: hisA (JZM60_07610).
5) N-(5'-Phospho-D-1'-ribulosylformimino)-5-amino-1-(5''-phospho-D-ribosyl)-4-imidazolecarboxamide <=> D-erythro-1-(Imidazol-4-yl)glycerol 3-phosphate. N-(5'-Phospho-D-1'-ribulosylformimino)-5-amino-1-(5''-phospho-D-ribosyl)-4-imidazolecarboxamide + L-Glutamine <=> D-erythro-1-(Imidazol-4-yl)glycerol 3-phosphate + 1-(5'-Phosphoribosyl)-5-amino-4-imidazolecarboxamide + L-Glutamate (R04558, EC 4.3.2.10). Catalysed by imidazole glycerol-phosphate synthase subunit HisF: hisF (JZM60_07615); imidazole glycerol-phosphate synthase subunit HisH: hisH (JZM60_07605).
6) D-erythro-1-(Imidazol-4-yl)glycerol 3-phosphate <=> 3-(Imidazol-4-yl)-2-oxopropyl phosphate. D-erythro-1-(Imidazol-4-yl)glycerol 3-phosphate <=> 3-(Imidazol-4-yl)-2-oxopropyl phosphate + H2O (R03457, EC 4.2.1.19). Catalysed by imidazoleglycerol-phosphate dehydratase: hisB (JZM60_07600).
7) 3-(Imidazol-4-yl)-2-oxopropyl phosphate <=> L-Histidinol phosphate. L-Histidinol phosphate + 2-Oxoglutarate <=> 3-(Imidazol-4-yl)-2-oxopropyl phosphate + L-Glutamate (R03243, EC 2.6.1.9). Catalysed by histidinol-phosphate aminotransferase: hisC (JZM60_07595).
8) L-Histidinol phosphate <=> L-Histidinol. Reaction R03013. No gene is listed for this step.
9) L-Histidinol <=> L-Histidinal. L-Histidinol + NAD+ <=> L-Histidinal + NADH + H+ (R03012, EC 1.1.1.23). Catalysed by histidinol dehydrogenase: hisD (JZM60_07590).
10) L-Histidinal <=> L-Histidine. L-Histidinal + H2O + NAD+ <=> L-Histidine + NADH + H+ (R01163, EC 1.1.1.23). Catalysed by histidinol dehydrogenase: hisD.

Reaction sequence 44 (genes listed for only part of it):
1) UDP-N-acetyl-alpha-D-glucosamine <=> UDP-3-O-(3-hydroxytetradecanoyl)-N-acetylglucosamine. (3R)-3-Hydroxytetradecanoyl-[acyl-carrier protein] + UDP-N-acetyl-alpha-D-glucosamine <=> Acyl-carrier protein + UDP-3-O-(3-hydroxytetradecanoyl)-N-acetylglucosamine (R04567, EC 2.3.1.129). Catalysed by UDP-N-acetylglucosamine acyltransferase: lpxA (JZM60_01090), lpxA (JZM60_15895).
2) UDP-3-O-(3-hydroxytetradecanoyl)-N-acetylglucosamine <=> UDP-3-O-(3-hydroxytetradecanoyl)-D-glucosamine. UDP-3-O-(3-hydroxytetradecanoyl)-N-acetylglucosamine + H2O <=> UDP-3-O-(3-hydroxytetradecanoyl)-D-glucosamine + Acetate (R04587, EC 3.5.1.108). Catalysed by UDP-3-O-[3-hydroxymyristoyl] N-acetylglucosamine deacetylase: JZM60_01320.
3) UDP-3-O-(3-hydroxytetradecanoyl)-D-glucosamine <=> UDP-2,3-bis(3-hydroxytetradecanoyl)glucosamine. UDP-3-O-(3-hydroxytetradecanoyl)-D-glucosamine + (3R)-3-Hydroxytetradecanoyl-[acyl-carrier protein] <=> UDP-2,3-bis(3-hydroxytetradecanoyl)glucosamine + Acyl-carrier protein (R04550, EC 2.3.1.191). Catalysed by UDP-3-O-[3-hydroxymyristoyl] glucosamine N-acyltransferase: lpxD (JZM60_15905).
4) UDP-2,3-bis(3-hydroxytetradecanoyl)glucosamine <=> Lipid X. UDP-2,3-bis(3-hydroxytetradecanoyl)glucosamine + H2O <=> UMP + Lipid X (R04549, EC 3.6.1.54). Catalysed by UDP-2,3-diacylglucosamine hydrolase: JZM60_09620.
5) UDP-2,3-bis(3-hydroxytetradecanoyl)glucosamine + Lipid X <=> Lipid A disaccharide. UDP-2,3-bis(3-hydroxytetradecanoyl)glucosamine + Lipid X <=> UDP + Lipid A disaccharide (R04606, EC 2.4.1.182). Catalysed by lipid-A-disaccharide synthase: lpxB (JZM60_15880).
6) Lipid A disaccharide <=> 2,3,2'3'-Tetrakis(3-hydroxytetradecanoyl)-D-glucosaminyl-1,6-beta-D-glucosamine 1,4'-bisphosphate. ATP + Lipid A disaccharide <=> ADP + 2,3,2'3'-Tetrakis(3-hydroxytetradecanoyl)-D-glucosaminyl-1,6-beta-D-glucosamine 1,4'-bisphosphate (R04657, EC 2.7.1.130). Catalysed by tetraacyldisaccharide 4'-kinase: lpxK (JZM60_15865).
7) 2,3,2'3'-Tetrakis(3-hydroxytetradecanoyl)-D-glucosaminyl-1,6-beta-D-glucosamine 1,4'-bisphosphate <=> 3-Deoxy-D-manno-octulosonyl-lipid IV(A). 2,3,2'3'-Tetrakis(3-hydroxytetradecanoyl)-D-glucosaminyl-1,6-beta-D-glucosamine 1,4'-bisphosphate + CMP-3-deoxy-D-manno-octulosonate <=> 3-Deoxy-D-manno-octulosonyl-lipid IV(A) + CMP (R04658, EC 2.4.99.12). Catalysed by 3-deoxy-D-manno-octulosonic-acid transferase: JZM60_15870.
8) 3-Deoxy-D-manno-octulosonyl-lipid IV(A) <=> KDO2-lipid IVA. 3-Deoxy-D-manno-octulosonyl-lipid IV(A) + CMP-3-deoxy-D-manno-octulosonate <=> KDO2-lipid IVA + CMP (R05074, EC 2.4.99.13). Catalysed by 3-deoxy-D-manno-octulosonic-acid transferase: JZM60_15870.
9) KDO2-lipid IVA <=> Lauroyl-KDO2-lipid IV(A). Dodecanoyl-[acyl-carrier protein] + KDO2-lipid IVA <=> Lauroyl-KDO2-lipid IV(A) + Acyl-carrier protein (R05146, EC 2.3.1.241). Catalysed by Kdo2-lipid IVA lauroyltransferase/acyltransferase: JZM60_05675.
10) Lauroyl-KDO2-lipid IV(A) <=> KDO2-lipid A. Reaction R05075. No gene is listed for this step.

Reaction sequence 45 (genes listed for only part of it):
1) L-Glutamate <=> L-Glutamyl-tRNA(Glu). tRNA(Glu) + L-Glutamate + ATP <=> L-Glutamyl-tRNA(Glu) + Diphosphate + AMP (R05578, EC 6.1.1.17). Catalysed by glutamyl-tRNA synthetase: gltX (JZM60_14845).
2) L-Glutamyl-tRNA(Glu) <=> (S)-4-Amino-5-oxopentanoate. Reaction R04109 (JZM60_04060), as in step 1 of reaction sequence 9.
3) (S)-4-Amino-5-oxopentanoate <=> 5-Aminolevulinate. Reaction R02272 (hemL), as in step 2 of reaction sequence 9.
4) 5-Aminolevulinate <=> Porphobilinogen. Reaction R00036 (hemB), as in step 3 of reaction sequence 9.
5) Porphobilinogen <=> Hydroxymethylbilane. Reaction R00084 (hemC), as in step 4 of reaction sequence 9.
6) Hydroxymethylbilane <=> Uroporphyrinogen III. Reaction R03165 (cobA), as in step 5 of reaction sequence 9.
7) Uroporphyrinogen III <=> Coproporphyrinogen III. Uroporphyrinogen III <=> Coproporphyrinogen III + 4 CO2 (R03197, EC 4.1.1.37). Catalysed by uroporphyrinogen decarboxylase: JZM60_05550.
8) Coproporphyrinogen III <=> Protoporphyrinogen IX. Reaction R03220 or R06895. No gene is listed for this step.
9) Protoporphyrinogen IX <=> Protoporphyrin. Protoporphyrinogen IX + 3 Oxygen <=> Protoporphyrin + 3 Hydrogen peroxide (R03222, EC 1.3.3.4). Catalysed by protoporphyrinogen/coproporphyrinogen III oxidase: hemG (JZM60_05360).
10) Protoporphyrin <=> Heme. Protoporphyrin + Fe2+ <=> Heme + 2 H+ (R00310, EC 4.98.1.1). Catalysed by protoporphyrin/coproporphyrin ferrochelatase: hemH (JZM60_05565).

Reaction sequence 46 (genes listed for only part of it):
1) GTP <=> 2,5-Diamino-6-(5-phospho-D-ribosylamino)pyrimidin-4(3H)-one. GTP + 4 H2O <=> Formate + 2,5-Diamino-6-(5-phospho-D-ribosylamino)pyrimidin-4(3H)-one + 2 Orthophosphate (R00425, EC 3.5.4.25). Catalysed by 3,4-dihydroxy 2-butanone 4-phosphate synthase / GTP cyclohydrolase II: JZM60_13285.
2) 2,5-Diamino-6-(5-phospho-D-ribosylamino)pyrimidin-4(3H)-one <=> 5-Amino-6-(5'-phosphoribosylamino)uracil. 2,5-Diamino-6-(5-phospho-D-ribosylamino)pyrimidin-4(3H)-one + H2O <=> 5-Amino-6-(5'-phosphoribosylamino)uracil + Ammonia (R03459, EC 3.5.4.26). Catalysed by diaminohydroxyphosphoribosylaminopyrimidine deaminase / 5-amino-6-(5-phosphoribosylamino)uracil reductase: ribD (JZM60_13275).
3) 5-Amino-6-(5'-phosphoribosylamino)uracil <=> 5-Amino-6-(5'-phospho-D-ribitylamino)uracil. 5-Amino-6-(5'-phospho-D-ribitylamino)uracil + NADP+ <=> 5-Amino-6-(5'-phosphoribosylamino)uracil + NADPH + H+ (R03458, EC 1.1.1.193). Catalysed by diaminohydroxyphosphoribosylaminopyrimidine deaminase / 5-amino-6-(5-phosphoribosylamino)uracil reductase: ribD.
4) 5-Amino-6-(5'-phospho-D-ribitylamino)uracil <=> 5-Amino-6-(1-D-ribitylamino)uracil. Reaction R07280. No gene is listed for this step.
5) New starting compound: D-Ribulose 5-phosphate <=> L-3,4-Dihydroxybutan-2-one 4-phosphate. D-Ribulose 5-phosphate <=> L-3,4-Dihydroxybutan-2-one 4-phosphate + Formate (R07281, EC 4.1.99.12). Catalysed by 3,4-dihydroxy 2-butanone 4-phosphate synthase / GTP cyclohydrolase II: JZM60_13285.
6) 5-Amino-6-(1-D-ribitylamino)uracil + L-3,4-Dihydroxybutan-2-one 4-phosphate <=> 6,7-Dimethyl-8-(D-ribityl)lumazine. 5-Amino-6-(1-D-ribitylamino)uracil + L-3,4-Dihydroxybutan-2-one 4-phosphate <=> 6,7-Dimethyl-8-(D-ribityl)lumazine + 2 H2O + Orthophosphate (R04457, EC 2.5.1.78). Catalysed by 6,7-dimethyl-8-ribityllumazine synthase: JZM60_13290.
7) 6,7-Dimethyl-8-(D-ribityl)lumazine <=> Riboflavin. 2 6,7-Dimethyl-8-(D-ribityl)lumazine <=> Riboflavin + 5-Amino-6-(1-D-ribitylamino)uracil (R00066, EC 2.5.1.9). Catalysed by riboflavin synthase: JZM60_13280.
8) Riboflavin <=> FMN. ATP + Riboflavin <=> ADP + FMN (R00549, EC 2.7.1.26). Catalysed by riboflavin kinase / FMN adenylyltransferase: JZM60_12250.
9) FMN <=> FAD. ATP + FMN <=> Diphosphate + FAD (R00161, EC 2.7.7.2). Catalysed by riboflavin kinase / FMN adenylyltransferase: JZM60_12250.

Reaction sequence 47:
1) ADP <=> dADP. dADP + Thioredoxin disulfide + H2O <=> Thioredoxin + ADP (R02017, EC 1.17.4.1). Catalysed by ribonucleoside-diphosphate reductase alpha chain: JZM60_11775.
2) dADP <=> dATP. ATP + dADP <=> ADP + dATP (R01137, EC 2.7.4.6). Catalysed by nucleoside-diphosphate kinase: ndk.
3) New starting compound: GDP <=> dGDP. dGDP + Thioredoxin disulfide + H2O <=> GDP + Thioredoxin (R02019, EC 1.17.4.1). Catalysed by ribonucleoside-diphosphate reductase alpha chain: JZM60_11775.
4) dGDP <=> dGTP. ATP + dGDP <=> ADP + dGTP (R01857, EC 2.7.4.6). Catalysed by nucleoside-diphosphate kinase: ndk.
5) New starting compound: CDP <=> dCDP. dCDP + Thioredoxin disulfide + H2O <=> Thioredoxin + CDP (R02024, EC 1.17.4.1). Catalysed by ribonucleoside-diphosphate reductase alpha chain: JZM60_11775.
6) dCDP <=> dCTP. ATP + dCDP <=> ADP + dCTP (R02326, EC 2.7.4.6). Catalysed by nucleoside-diphosphate kinase: ndk.
7) New starting compound: UDP <=> dUDP. dUDP + Thioredoxin disulfide + H2O <=> Thioredoxin + UDP (R02018, EC 1.17.4.1). Catalysed by ribonucleoside-diphosphate reductase alpha chain: JZM60_11775.
8) dUDP <=> dUTP. ATP + dUDP <=> ADP + dUTP (R02331, EC 2.7.4.6). Catalysed by nucleoside-diphosphate kinase: ndk.

Reaction sequence 48 (genes listed for only part of it):
1) D-Glyceraldehyde 3-phosphate + Pyruvate <=> 1-Deoxy-D-xylulose 5-phosphate. Pyruvate + D-Glyceraldehyde 3-phosphate <=> 1-Deoxy-D-xylulose 5-phosphate + CO2 (R05636, EC 2.2.1.7). Catalysed by 1-deoxy-D-xylulose-5-phosphate synthase: JZM60_01935, JZM60_13580.
2) 1-Deoxy-D-xylulose 5-phosphate <=> 2-C-Methyl-D-erythritol 4-phosphate. 2-C-Methyl-D-erythritol 4-phosphate + NADP+ <=> 1-Deoxy-D-xylulose 5-phosphate + NADPH + H+ (R05688, EC 1.1.1.267). Catalysed by 1-deoxy-D-xylulose-5-phosphate reductoisomerase: JZM60_11570.
3) 2-C-Methyl-D-erythritol 4-phosphate <=> 4-(Cytidine 5'-diphospho)-2-C-methyl-D-erythritol. 2-C-Methyl-D-erythritol 4-phosphate + CTP <=> 4-(Cytidine 5'-diphospho)-2-C-methyl-D-erythritol + Diphosphate (R05633, EC 2.7.7.60). Catalysed by 2-C-methyl-D-erythritol 4-phosphate cytidylyltransferase: ispD (JZM60_05820).
4) 4-(Cytidine 5'-diphospho)-2-C-methyl-D-erythritol <=> 2-Phospho-4-(cytidine 5'-diphospho)-2-C-methyl-D-erythritol. 4-(Cytidine 5'-diphospho)-2-C-methyl-D-erythritol + ATP <=> 2-Phospho-4-(cytidine 5'-diphospho)-2-C-methyl-D-erythritol + ADP (R05634, EC 2.7.1.148). Catalysed by 4-diphosphocytidyl-2-C-methyl-D-erythritol kinase: JZM60_02120.
5) 2-Phospho-4-(cytidine 5'-diphospho)-2-C-methyl-D-erythritol <=> 2-C-Methyl-D-erythritol 2,4-cyclodiphosphate. 2-Phospho-4-(cytidine 5'-diphospho)-2-C-methyl-D-erythritol <=> 2-C-Methyl-D-erythritol 2,4-cyclodiphosphate + CMP (R05637, EC 4.6.1.12). Catalysed by 2-C-methyl-D-erythritol 2,4-cyclodiphosphate synthase: JZM60_05825.
6) 2-C-Methyl-D-erythritol 2,4-cyclodiphosphate <=> 1-Hydroxy-2-methyl-2-butenyl 4-diphosphate. 2-C-Methyl-D-erythritol 2,4-cyclodiphosphate + 2 Reduced ferredoxin <=> 1-Hydroxy-2-methyl-2-butenyl 4-diphosphate + H2O + 2 Oxidized ferredoxin (R08689, EC 1.17.7.1). Catalysed by (E)-4-hydroxy-3-methylbut-2-enyl-diphosphate synthase: ispG (JZM60_12020). Alternatively: 1-Hydroxy-2-methyl-2-butenyl 4-diphosphate + H2O + Oxidized flavodoxin <=> 2-C-Methyl-D-erythritol 2,4-cyclodiphosphate + Reduced flavodoxin (R10859, EC 1.17.7.3). Catalysed by (E)-4-hydroxy-3-methylbut-2-enyl-diphosphate synthase: ispG.
7) 1-Hydroxy-2-methyl-2-butenyl 4-diphosphate <=> Isopentenyl diphosphate. 1-Hydroxy-2-methyl-2-butenyl 4-diphosphate + 2 Reduced ferredoxin + 2 H+ <=> Isopentenyl diphosphate + 2 Oxidized ferredoxin + H2O (R05884, EC 1.17.7.4). Catalysed by 4-hydroxy-3-methylbut-2-en-1-yl diphosphate reductase: JZM60_00625.
8) Isopentenyl diphosphate <=> Dimethylallyl diphosphate. Reaction R01123. No gene is listed for this step.

Reaction sequence 49 (genes listed for only part of it):
1) L-Glutamyl-tRNA(Glu) <=> (S)-4-Amino-5-oxopentanoate. Reaction R04109 (JZM60_04060), as in step 1 of reaction sequence 9.
2) (S)-4-Amino-5-oxopentanoate <=> 5-Aminolevulinate. Reaction R02272 (hemL), as in step 2 of reaction sequence 9.
3) 5-Aminolevulinate <=> Porphobilinogen. Reaction R00036 (hemB), as in step 3 of reaction sequence 9.
4) Porphobilinogen <=> Hydroxymethylbilane. Reaction R00084 (hemC), as in step 4 of reaction sequence 9.
5) Hydroxymethylbilane <=> Uroporphyrinogen III. Reaction R03165 (cobA), as in step 5 of reaction sequence 9.
6) Uroporphyrinogen III <=> Coproporphyrinogen III. Reaction R03197 (JZM60_05550), as in step 7 of reaction sequence 45.
7) Coproporphyrinogen III <=> Coproporphyrin III. Coproporphyrinogen III + 3 Oxygen <=> Coproporphyrin III + 3 Hydrogen peroxide (R04178, EC 1.3.3.15). Catalysed by protoporphyrinogen/coproporphyrinogen III oxidase: hemG.
8) Coproporphyrin III <=> Fe-coproporphyrin III. Fe-coproporphyrin III + 2 H+ <=> Coproporphyrin III + Fe2+ (R11329, EC 4.99.1.9). Catalysed by protoporphyrin/coproporphyrin ferrochelatase: hemH.
9) Fe-coproporphyrin III <=> Heme. Reaction R11522. No gene is listed for this step.

Reaction sequence 50 (genes listed for only part of it):
1) L-Aspartate <=> 4-Phospho-L-aspartate. Reaction R00480 (JZM60_14265), as in step 1 of reaction sequence 8.
2) 4-Phospho-L-aspartate <=> L-Aspartate 4-semialdehyde. Reaction R02291 (asd, JZM60_08630), as in step 2 of reaction sequence 8.
3) L-Aspartate 4-semialdehyde <=> L-Homoserine. L-Homoserine + NAD+ <=> L-Aspartate 4-semialdehyde + NADH + H+ (R01773, EC 1.1.1.3). Catalysed by homoserine dehydrogenase: JZM60_13300. Alternatively: L-Homoserine + NADP+ <=> L-Aspartate 4-semialdehyde + NADPH + H+ (R01775, EC 1.1.1.3). Catalysed by homoserine dehydrogenase: JZM60_13300.
4) L-Homoserine <=> O-Succinyl-L-homoserine. Succinyl-CoA + L-Homoserine <=> CoA + O-Succinyl-L-homoserine (R01777, EC 2.3.1.46). Catalysed by homoserine O-acetyltransferase/O-succinyltransferase: JZM60_09590.
5) O-Succinyl-L-homoserine <=> L-Cystathionine. Reaction R03260. No gene is listed for this step.
6) From the product of step 3: L-Homoserine <=> O-Phospho-L-homoserine. Reaction R01771. No gene is listed for this step.
7) O-Phospho-L-homoserine <=> L-Cystathionine. Reaction R13363. No gene is listed for this step.
8) L-Cystathionine <=> L-Homocysteine. L-Cystathionine + H2O <=> L-Homocysteine + Ammonia + Pyruvate (R01286, EC 4.4.1.13). Catalysed by cysteine-S-conjugate beta-lyase: JZM60_14505, JZM60_14510.
9) L-Homocysteine <=> L-Methionine. 5-Methyltetrahydrofolate + L-Homocysteine <=> Tetrahydrofolate + L-Methionine (R00946, EC 2.1.1.13). Catalysed by 5-methyltetrahydrofolate--homocysteine methyltransferase: JZM60_08370; methionine synthase / methylenetetrahydrofolate reductase (NADH): JZM60_08150.

Reaction sequence 51 (genes listed for only part of it):
1) Uroporphyrinogen III <=> Precorrin 2. Reaction R03194 (cobA), as in step 6 of reaction sequence 9.
2) Precorrin 2 <=> Precorrin 3A. S-Adenosyl-L-methionine + Precorrin 2 <=> S-Adenosyl-L-homocysteine + Precorrin 3A + H+ (R03948, EC 2.1.1.130). Catalysed by precorrin-2/cobalt-factor-2 C20-methyltransferase: cobI.
3) Precorrin 3A <=> Precorrin 3B. Reaction R05217. No gene is listed for this step.
4) Precorrin 3B <=> Precorrin 4. Reaction R05180. No gene is listed for this step.
5) Precorrin 4 <=> Precorrin 5. S-Adenosyl-L-methionine + Precorrin 4 <=> S-Adenosyl-L-homocysteine + Precorrin 5 (R05181, EC 2.1.1.133). Catalysed by precorrin-4/cobalt-precorrin-4 C11-methyltransferase: cobM.
6) Precorrin 5 <=> Precorrin 6X. Reaction R05219. No gene is listed for this step.
7) Precorrin 6X <=> Precorrin 6Y. Reaction R05150. No gene is listed for this step.
8) Precorrin 6Y <=> Precorrin 8X. 2 S-Adenosyl-L-methionine + Precorrin 6Y <=> 2 S-Adenosyl-L-homocysteine + Precorrin 8X + CO2 (R05149, EC 2.1.1.132). Catalysed by precorrin-6B C5,15-methyltransferase / cobalt-precorrin-6B C5,C15-methyltransferase: cbiE.
9) Precorrin 8X <=> Hydrogenobyrinate (R05177, EC 5.4.99.61). Catalysed by precorrin-8X/cobalt-precorrin-8 methylmutase: JZM60_08045.
10) Hydrogenobyrinate <=> Hydrogenobyrinate a,c diamide. Hydrogenobyrinate + 2 L-Glutamine + 2 ATP + 2 H2O <=> Hydrogenobyrinate a,c diamide + 2 Orthophosphate + 2 L-Glutamate + 2 ADP (R05224, EC 6.3.5.9). Catalysed by cobyrinic acid a,c-diamide synthase: JZM60_08010.
11) Hydrogenobyrinate a,c diamide <=> Cob(II)yrinate a,c diamide. Hydrogenobyrinate a,c diamide + Cobalt ion + ATP + H2O <=> Cob(II)yrinate a,c diamide + Orthophosphate + ADP + H+ (R05227, EC 6.6.1.2). Catalysed by cobaltochelatase CobS: JZM60_15235.

Reaction sequence 52 (genes listed for only part of it):
1) GTP <=> Formamidopyrimidine nucleoside triphosphate. Reaction R00428 (JZM60_03350), as in step 1 of reaction sequence 40.
2) Formamidopyrimidine nucleoside triphosphate <=> 2,5-Diaminopyrimidine nucleoside triphosphate. Reaction R05046 (JZM60_03350), as in step 2 of reaction sequence 40.
3) 2,5-Diaminopyrimidine nucleoside triphosphate <=> 2,5-Diamino-6-(5'-triphosphoryl-3',4'-trihydroxy-2'-oxopentyl)-amino-4-oxopyrimidine. Reaction R05048 (JZM60_03350), as in step 3 of reaction sequence 40.
4) 2,5-Diamino-6-(5'-triphosphoryl-3',4'-trihydroxy-2'-oxopentyl)-amino-4-oxopyrimidine <=> 7,8-Dihydroneopterin 3'-triphosphate. Reaction R04639 (JZM60_03350), as in step 4 of reaction sequence 40.
5) 7,8-Dihydroneopterin 3'-triphosphate <=> 6-Carboxy-5,6,7,8-tetrahydropterin. 7,8-Dihydroneopterin 3'-triphosphate + H2O <=> 6-Carboxy-5,6,7,8-tetrahydropterin + Acetaldehyde + Triphosphate (R09959, EC 4.1.2.50). Catalysed by 6-pyruvoyltetrahydropterin/6-carboxytetrahydropterin synthase: queD (JZM60_13435).
6) 6-Carboxy-5,6,7,8-tetrahydropterin <=> 7-Carboxy-7-carbaguanine. 6-Carboxy-5,6,7,8-tetrahydropterin <=> 7-Carboxy-7-carbaguanine + Ammonia (R10002, EC 4.3.99.3). Catalysed by 7-carboxy-7-deazaguanine synthase: JZM60_13440.
7) 7-Carboxy-7-carbaguanine <=> 7-Cyano-7-carbaguanine. 2 ATP + Ammonia + 7-Carboxy-7-carbaguanine <=> 2 AMP + 2 Diphosphate + 7-Cyano-7-carbaguanine (R09978, EC 6.3.4.20). Catalysed by 7-cyano-7-deazaguanine synthase: queC (JZM60_03355).
8) 7-Cyano-7-carbaguanine <=> 7-Aminomethyl-7-carbaguanine. Reaction R07605. No gene is listed for this step.

Reaction sequence 53:
1) L-Glutamine <=> Carbamoyl phosphate. 2 ATP + L-Glutamine + HCO3- + H2O <=> 2 ADP + Orthophosphate + L-Glutamate + Carbamoyl phosphate (R00575, EC 6.3.5.5). Catalysed by carbamoyl-phosphate synthase large subunit: carB (JZM60_08945), carB (JZM60_14660); carbamoyl-phosphate synthase small subunit: carA (JZM60_14675).
2) Carbamoyl phosphate <=> N-Carbamoyl-L-aspartate. Carbamoyl phosphate + L-Aspartate <=> Orthophosphate + N-Carbamoyl-L-aspartate (R01397, EC 2.1.3.2). Catalysed by aspartate carbamoyltransferase catalytic subunit: JZM60_14685.
3) N-Carbamoyl-L-aspartate <=> (S)-Dihydroorotate. (S)-Dihydroorotate + H2O <=> N-Carbamoyl-L-aspartate (R01993, EC 3.5.2.3). Catalysed by dihydroorotase: JZM60_14680.
4) (S)-Dihydroorotate <=> Orotate. (S)-Dihydroorotate + NAD+ <=> Orotate + H+ + NADH (R01869, EC 1.3.1.14). Catalysed by dihydroorotate dehydrogenase electron transfer subunit: JZM60_14045; dihydroorotate dehydrogenase (NAD+) catalytic subunit: JZM60_14040.
5) Orotate + 5-Phospho-alpha-D-ribose 1-diphosphate <=> Orotidine 5'-phosphate. Orotidine 5'-phosphate + Diphosphate <=> Orotate + 5-Phospho-alpha-D-ribose 1-diphosphate (R01870, EC 2.4.2.10). Catalysed by orotate phosphoribosyltransferase: pyrE (JZM60_13600).
6) Orotidine 5'-phosphate <=> UMP. Orotidine 5'-phosphate <=> UMP + CO2 (R00965, EC 4.1.1.23). Catalysed by orotidine-5'-phosphate decarboxylase: pyrF (JZM60_12030).

Reaction sequence 54:
1) UDP <=> dUDP. Reaction R02018 (JZM60_11775), as in step 7 of reaction sequence 47.
2) dUDP <=> dUTP. Reaction R02331 (ndk), as in step 8 of reaction sequence 47.
3) dUTP <=> dUMP. dUTP + H2O <=> dUMP + Diphosphate (R02100, EC 3.6.1.23). Catalysed by dUTP diphosphatase: dut (JZM60_13740).
4) dUMP <=> dTMP. 5,10-Methylenetetrahydrofolate + dUMP + NADPH + H+ <=> Tetrahydrofolate + dTMP + NADP+ (R06613, EC 2.1.1.148). Catalysed by thymidylate synthase (FAD): JZM60_07555.
5) dTMP <=> dTDP. ATP + dTMP <=> ADP + dTDP (R02094, EC 2.7.4.9). Catalysed by dTMP kinase: JZM60_04260, JZM60_15740.
6) dTDP <=> dTTP. ATP + dTDP <=> ADP + dTTP (R02093, EC 2.7.4.6). Catalysed by nucleoside-diphosphate kinase: ndk.

Reaction sequence 55 (genes listed for only part of it):
1) Oxaloacetate + Propanoyl-CoA <=> 2-Methylcitrate. Reaction R00931. No gene is listed for this step.
2) 2-Methylcitrate <=> 2-Methyl-trans-aconitate. Reaction R11263. No gene is listed for this step.
3) 2-Methyl-trans-aconitate <=> (Z)-But-2-ene-1,2,3-tricarboxylate. Reaction R11264. No gene is listed for this step.

Name of this pathway: Metabolic pathways - Geobacter benzoatilyticus
KEGG pathway gbz01100
